A KEGG organism pathway
Organism: Methylomonas sp. EFPC1 (Prokaryotes > Bacteria > other Gammaproteobacteria > Methylomonas)
Projected from a reference pathway through KEGG orthologs, so not all of it need apply to this organism.
Only part of this genome's gene assignments is listed here.

Reactions:
  Glycerone phosphate => D-Glyceraldehyde 3-phosphate. D-Glyceraldehyde 3-phosphate <=> Glycerone phosphate (R01015, EC 5.3.1.1). Catalysed by triosephosphate isomerase (TIM): JWZ98_16765.

This pathway is Inositol phosphate metabolism - Methylomonas sp. EFPC1.
KEGG pathway meep00562
Class: Metabolism > Carbohydrate metabolism
